Metabolic pathways - Promicromonospora sp. Populi (part 3 of 4)
KEGG pathway prou01100
Organism: Promicromonospora sp. Populi (Prokaryotes > Bacteria > Actinomycetota > Promicromonospora)
Projected from a reference pathway through KEGG orthologs, so not all of it need apply to this organism.
Only part of this genome's gene assignments is listed here.

Further reactions
* 5-Aminopentanoate <=> 5-Oxopentanoate. 5-Aminopentanoate + 2-Oxoglutarate <=> 5-Oxopentanoate + L-Glutamate (R02274, EC 2.6.1.48). Catalysed by 4-aminobutyrate aminotransferase / (S)-3-amino-2-methylpropionate transaminase / 5-aminovalerate transaminase: gabT (AB1046_06705).
* Chorismate <=> Isochorismate (R01717, EC 5.4.4.2). Catalysed by menaquinone-specific isochorismate synthase: AB1046_19370.
* Isochorismate <=> 2-Succinyl-5-enolpyruvyl-6-hydroxy-3-cyclohexene-1-carboxylate. Isochorismate + 2-Oxoglutarate <=> 2-Succinyl-5-enolpyruvyl-6-hydroxy-3-cyclohexene-1-carboxylate + CO2 (R08165, EC 2.2.1.9). Catalysed by 2-succinyl-5-enolpyruvyl-6-hydroxy-3-cyclohexene-1-carboxylate synthase: menD (AB1046_19340).
* Glycine <=> L-Serine. 5,10-Methylenetetrahydrofolate + Glycine + H2O <=> Tetrahydrofolate + L-Serine (R00945, EC 2.1.2.1). Catalysed by glycine hydroxymethyltransferase: glyA (AB1046_20660).
* Glycolate + Oxygen <=> Glyoxylate + Hydrogen peroxide (R00475, EC 1.1.3.15). Catalysed by glycolate dehydrogenase FAD-linked subunit: AB1046_02050; glycolate dehydrogenase iron-sulfur subunit: glcF (AB1046_02060).
* Malonyl-[acp] methyl ester <=> 3-Ketoglutaryl-[acp] methyl ester. Malonyl-[acp] methyl ester + Malonyl-[acyl-carrier protein] <=> 3-Ketoglutaryl-[acp] methyl ester + CO2 + Acyl-carrier protein (R10115, EC 2.3.1.179). Catalysed by 3-oxoacyl-[acyl-carrier-protein] synthase II: fabF.
* Glutaryl-[acp] methyl ester <=> 3-Ketopimeloyl-[acp] methyl ester. Glutaryl-[acp] methyl ester + Malonyl-[acyl-carrier protein] <=> 3-Ketopimeloyl-[acp] methyl ester + CO2 + Acyl-carrier protein (R10119, EC 2.3.1.179). Catalysed by 3-oxoacyl-[acyl-carrier-protein] synthase II: fabF.
* GTP <=> 2,5-Diamino-6-(5-phospho-D-ribosylamino)pyrimidin-4(3H)-one. GTP + 4 H2O <=> Formate + 2,5-Diamino-6-(5-phospho-D-ribosylamino)pyrimidin-4(3H)-one + 2 Orthophosphate (R00425, EC 3.5.4.25). Catalysed by 3,4-dihydroxy 2-butanone 4-phosphate synthase / GTP cyclohydrolase II: ribA (AB1046_04190).
* 2,5-Diamino-6-(5-phospho-D-ribosylamino)pyrimidin-4(3H)-one <=> 5-Amino-6-(5'-phosphoribosylamino)uracil. 2,5-Diamino-6-(5-phospho-D-ribosylamino)pyrimidin-4(3H)-one + H2O <=> 5-Amino-6-(5'-phosphoribosylamino)uracil + Ammonia (R03459, EC 3.5.4.26). Catalysed by diaminohydroxyphosphoribosylaminopyrimidine deaminase / 5-amino-6-(5-phosphoribosylamino)uracil reductase: ribD (AB1046_04180).
* 5-Amino-6-(5'-phosphoribosylamino)uracil <=> 5-Amino-6-(5'-phospho-D-ribitylamino)uracil. 5-Amino-6-(5'-phospho-D-ribitylamino)uracil + NADP+ <=> 5-Amino-6-(5'-phosphoribosylamino)uracil + NADPH + H+ (R03458, EC 1.1.1.193). Catalysed by diaminohydroxyphosphoribosylaminopyrimidine deaminase / 5-amino-6-(5-phosphoribosylamino)uracil reductase: ribD.
* D-Ribulose 5-phosphate <=> L-3,4-Dihydroxybutan-2-one 4-phosphate. D-Ribulose 5-phosphate <=> L-3,4-Dihydroxybutan-2-one 4-phosphate + Formate (R07281, EC 4.1.99.12). Catalysed by 3,4-dihydroxy 2-butanone 4-phosphate synthase / GTP cyclohydrolase II: ribA.
* 5-Amino-6-(1-D-ribitylamino)uracil + L-3,4-Dihydroxybutan-2-one 4-phosphate <=> 6,7-Dimethyl-8-(D-ribityl)lumazine. 5-Amino-6-(1-D-ribitylamino)uracil + L-3,4-Dihydroxybutan-2-one 4-phosphate <=> 6,7-Dimethyl-8-(D-ribityl)lumazine + 2 H2O + Orthophosphate (R04457, EC 2.5.1.78). Catalysed by 6,7-dimethyl-8-ribityllumazine synthase: ribH (AB1046_04195).
* Demethylmenaquinol <=> Menaquinol. Demethylmenaquinol + S-Adenosyl-L-methionine <=> Menaquinol + S-Adenosyl-L-homocysteine (R09736, EC 2.1.1.163). Catalysed by demethylmenaquinone methyltransferase / 2-methoxy-6-polyprenyl-1,4-benzoquinol methylase: AB1046_19375.
* 2-Methoxy-6-all-trans-polyprenyl-1,4-benzoquinol <=> 5-Methoxy-2-methyl-3-(all-trans-polyprenyl)benzene-1,4-diol. S-Adenosyl-L-methionine + 2-Methoxy-6-all-trans-polyprenyl-1,4-benzoquinol <=> S-Adenosyl-L-homocysteine + 5-Methoxy-2-methyl-3-(all-trans-polyprenyl)benzene-1,4-diol (R09737, EC 2.1.1.201). Catalysed by demethylmenaquinone methyltransferase / 2-methoxy-6-polyprenyl-1,4-benzoquinol methylase: AB1046_19375.
* D-Xylulose <=> D-Xylulose 5-phosphate. ATP + D-Xylulose <=> ADP + D-Xylulose 5-phosphate (R01639, EC 2.7.1.17). Catalysed by xylulokinase: xylB (AB1046_13900).
* L-Homoserine <=> O-Succinyl-L-homoserine. Succinyl-CoA + L-Homoserine <=> CoA + O-Succinyl-L-homoserine (R01777, EC 2.3.1.46). Catalysed by homoserine O-acetyltransferase/O-succinyltransferase: AB1046_14405.
* O-Succinyl-L-homoserine <=> L-Cystathionine. O-Succinyl-L-homoserine + L-Cysteine <=> L-Cystathionine + Succinate (R03260, EC 2.5.1.48). Catalysed by cystathionine gamma-synthase: AB1046_06955.
* L-Homoserine <=> O-Phospho-L-homoserine. ATP + L-Homoserine <=> ADP + O-Phospho-L-homoserine (R01771, EC 2.7.1.39). Catalysed by homoserine kinase: thrB (AB1046_12190).
* L-Homocysteine <=> L-Methionine. 5-Methyltetrahydrofolate + L-Homocysteine <=> Tetrahydrofolate + L-Methionine (R00946, EC 2.1.1.13). Catalysed by 5-methyltetrahydrofolate--homocysteine methyltransferase: metH (AB1046_07430).
* L-Homocysteine <=> L-Methionine. 5-Methyltetrahydropteroyltri-L-glutamate + L-Homocysteine <=> Tetrahydropteroyltri-L-glutamate + L-Methionine (R04405, EC 2.1.1.14). Catalysed by 5-methyltetrahydropteroyltriglutamate--homocysteine methyltransferase: metE (AB1046_04905).
* trans-Cinnamate <=> cis-3-(3-Carboxyethenyl)-3,5-cyclohexadiene-1,2-diol. trans-Cinnamate + Oxygen + NADH + H+ <=> cis-3-(3-Carboxyethenyl)-3,5-cyclohexadiene-1,2-diol + NAD+ (R06783, EC 1.14.12.19). Catalysed by 3-phenylpropionate/trans-cinnamate dioxygenase ferredoxin reductase component: AB1046_14665, AB1046_20545.
* p-Tolualdehyde <=> Toluate. p-Tolualdehyde + NADP+ + H2O <=> Toluate + NADPH + H+ (R05289, EC 1.2.1.28). Catalysed by benzaldehyde dehydrogenase (NAD): AB1046_14515.
* 2-Methylbenzaldehyde <=> o-Toluate. 2-Methylbenzaldehyde + NADP+ + H2O <=> o-Toluate + NADPH + H+ (R05663, EC 1.2.1.28). Catalysed by benzaldehyde dehydrogenase (NAD): AB1046_14515.
* 3-Methylbenzaldehyde <=> m-Methylbenzoate. 3-Methylbenzaldehyde + NADP+ + H2O <=> m-Methylbenzoate + NADPH + H+ (R05664, EC 1.2.1.28). Catalysed by benzaldehyde dehydrogenase (NAD): AB1046_14515.
* Phenylacetic acid <=> Phenylacetyl-CoA. ATP + Phenylacetic acid + CoA <=> AMP + Diphosphate + Phenylacetyl-CoA (R02539, EC 6.2.1.30). Catalysed by phenylacetate-CoA ligase: paaK (AB1046_13425).
* Phenylacetyl-CoA <=> 2-(1,2-Epoxy-1,2-dihydrophenyl)acetyl-CoA. Phenylacetyl-CoA + Oxygen + NADPH + H+ <=> 2-(1,2-Epoxy-1,2-dihydrophenyl)acetyl-CoA + H2O + NADP+ (R09838, EC 1.14.13.149). Catalysed by ring-1,2-phenylacetyl-CoA epoxidase subunit PaaA: paaA (AB1046_13475); ring-1,2-phenylacetyl-CoA epoxidase subunit PaaB: paaB (AB1046_13480); ring-1,2-phenylacetyl-CoA epoxidase subunit PaaC: paaC (AB1046_13485); ring-1,2-phenylacetyl-CoA epoxidase subunit PaaD: paaD (AB1046_13490); ring-1,2-phenylacetyl-CoA epoxidase subunit PaaE: paaE (AB1046_13495).
* 2-Oxepin-2(3H)-ylideneacetyl-CoA <=> 3-Oxo-5,6-dehydrosuberyl-CoA semialdehyde. 2-Oxepin-2(3H)-ylideneacetyl-CoA + H2O <=> 3-Oxo-5,6-dehydrosuberyl-CoA semialdehyde (R09836, EC 3.3.2.12). Catalysed by oxepin-CoA hydrolase / 3-oxo-5,6-dehydrosuberyl-CoA semialdehyde dehydrogenase: paaZ (AB1046_13460).
* 3-Oxo-5,6-dehydrosuberyl-CoA semialdehyde <=> 3-Oxo-5,6-dehydrosuberyl-CoA. 3-Oxo-5,6-dehydrosuberyl-CoA semialdehyde + NADP+ + H2O <=> 3-Oxo-5,6-dehydrosuberyl-CoA + NADPH + H+ (R09820, EC 1.2.1.91). Catalysed by oxepin-CoA hydrolase / 3-oxo-5,6-dehydrosuberyl-CoA semialdehyde dehydrogenase: paaZ.
* 3-Oxoadipyl-CoA <=> Succinyl-CoA. Succinyl-CoA + Acetyl-CoA <=> CoA + 3-Oxoadipyl-CoA (R00829, EC 2.3.1.16). Catalysed by acetyl-CoA acyltransferase: AB1046_07025.
* Fe-coproporphyrin III <=> Heme. Fe-coproporphyrin III + 2 Hydrogen peroxide <=> Heme + 2 CO2 + 4 H2O (R11522, EC 1.3.98.5). Catalysed by hydrogen peroxide-dependent heme synthase: hemQ (AB1046_12695).
* L-Tryptophan <=> L-Formylkynurenine. L-Tryptophan + Oxygen <=> L-Formylkynurenine (R00678, EC 1.13.11.11). Catalysed by tryptophan 2,3-dioxygenase: kynA (AB1046_13060).
* Glycine <=> Iminoglycine. Glycine + Oxygen <=> Iminoglycine + Hydrogen peroxide (R07463, EC 1.4.3.19). Catalysed by glycine oxidase: thiO (AB1046_23495).
* (Z)-But-2-ene-1,2,3-tricarboxylate <=> (2S,3R)-3-Hydroxybutane-1,2,3-tricarboxylate. (2S,3R)-3-Hydroxybutane-1,2,3-tricarboxylate <=> (Z)-But-2-ene-1,2,3-tricarboxylate + H2O (R04425, EC 4.2.1.99). Catalysed by aconitate hydratase A / 2-methylisocitrate dehydratase: acnA.
* (2S,3R)-3-Hydroxybutane-1,2,3-tricarboxylate <=> Succinate. (2S,3R)-3-Hydroxybutane-1,2,3-tricarboxylate <=> Pyruvate + Succinate (R00409, EC 4.1.3.30). Catalysed by isocitrate/methylisocitrate lyase: aceA; methylisocitrate lyase: prpB (AB1046_14615).
* 4-Methyl-2-oxopentanoate + Thiamin diphosphate <=> 3-Methyl-1-hydroxybutyl-ThPP + CO2 (R07601, EC 1.2.4.4). Catalysed by 2-oxoisovalerate dehydrogenase E1 component subunit alpha: pdhA (AB1046_05760), pdhA (AB1046_15610).
* 3-Methyl-1-hydroxybutyl-ThPP + Enzyme N6-(lipoyl)lysine <=> [Dihydrolipoyllysine-residue (2-methylpropanoyl)transferase] S-(3-methylbutanoyl)dihydrolipoyllysine + Thiamin diphosphate (R07602, EC 1.2.4.4). Catalysed by 2-oxoisovalerate dehydrogenase E1 component subunit alpha: pdhA.
* 3-Methylbutanoyl-CoA <=> 3-Methylcrotonyl-CoA. 3-Methylbutanoyl-CoA + FAD <=> 3-Methylcrotonyl-CoA + FADH2 (R04095, EC 1.3.8.7). Catalysed by acyl-CoA dehydrogenase: AB1046_08900.
* (S)-3-Hydroxy-3-methylglutaryl-CoA <=> Acetoacetate. (S)-3-Hydroxy-3-methylglutaryl-CoA <=> Acetyl-CoA + Acetoacetate (R01360, EC 4.1.3.4). Catalysed by hydroxymethylglutaryl-CoA lyase: AB1046_07345.
* Indoleglycerol phosphate <=> Indole. Indoleglycerol phosphate <=> Indole + D-Glyceraldehyde 3-phosphate (R02340, EC 4.2.1.20). Catalysed by tryptophan synthase alpha chain: trpA (AB1046_06150).
* 2-Dehydro-3-deoxy-D-arabino-heptonate 7-phosphate <=> 3-Dehydroquinate. 2-Dehydro-3-deoxy-D-arabino-heptonate 7-phosphate <=> 3-Dehydroquinate + Orthophosphate (R03083, EC 4.2.3.4). Catalysed by 3-dehydroquinate synthase: aroB (AB1046_03950).
* Shikimate 3-phosphate <=> 5-O-(1-Carboxyvinyl)-3-phosphoshikimate. Phosphoenolpyruvate + Shikimate 3-phosphate <=> Orthophosphate + 5-O-(1-Carboxyvinyl)-3-phosphoshikimate (R03460, EC 2.5.1.19). Catalysed by 3-phosphoshikimate 1-carboxyvinyltransferase: aroA (AB1046_21730).
* 5-O-(1-Carboxyvinyl)-3-phosphoshikimate <=> Chorismate. 5-O-(1-Carboxyvinyl)-3-phosphoshikimate <=> Chorismate + Orthophosphate (R01714, EC 4.2.3.5). Catalysed by chorismate synthase: aroC (AB1046_03940).
* Acetyl phosphate <=> Acetyl-CoA. Acetyl-CoA + Orthophosphate <=> CoA + Acetyl phosphate (R00230, EC 2.3.1.8). Catalysed by phosphate acetyltransferase: pta (AB1046_20220).
* Acetate <=> Acetyl-CoA. ATP + Acetate + CoA <=> AMP + Diphosphate + Acetyl-CoA (R00235, EC 6.2.1.1). Catalysed by acetyl-CoA synthetase: acs (AB1046_18145).
* 2-Oxo-3-hydroxy-4-phosphobutanoate <=> O-Phospho-4-hydroxy-L-threonine. O-Phospho-4-hydroxy-L-threonine + 2-Oxoglutarate <=> 2-Oxo-3-hydroxy-4-phosphobutanoate + L-Glutamate (R05085, EC 2.6.1.52). Catalysed by phosphoserine aminotransferase: serC.
* D-Galactonate <=> 2-Dehydro-3-deoxy-D-galactonate. D-Galactonate <=> 2-Dehydro-3-deoxy-D-galactonate + H2O (R03033, EC 4.2.1.6). Catalysed by galactonate dehydratase: dgoD (AB1046_20270), dgoD (AB1046_21030).
* 5,6-Dihydrouracil <=> 3-Ureidopropionate. 5,6-Dihydrouracil + H2O <=> 3-Ureidopropionate (R02269, EC 3.5.2.2). Catalysed by dihydropyrimidinase: hydA (AB1046_00625).
* (R)-5,6-Dihydrothymine <=> (R)-3-Ureidoisobutyrate. (R)-5,6-Dihydrothymine + H2O <=> (R)-3-Ureidoisobutyrate (R03055, EC 3.5.2.2). Catalysed by dihydropyrimidinase: hydA.
* Orotate + 5-Phospho-alpha-D-ribose 1-diphosphate <=> Orotidine 5'-phosphate. Orotidine 5'-phosphate + Diphosphate <=> Orotate + 5-Phospho-alpha-D-ribose 1-diphosphate (R01870, EC 2.4.2.10). Catalysed by orotate phosphoribosyltransferase: pyrE (AB1046_17725).
* Orotidine 5'-phosphate <=> UMP. Orotidine 5'-phosphate <=> UMP + CO2 (R00965, EC 4.1.1.23). Catalysed by orotidine-5'-phosphate decarboxylase: pyrF (AB1046_04095).
* L-Histidine <=> Urocanate. L-Histidine <=> Urocanate + Ammonia (R01168, EC 4.3.1.3). Catalysed by histidine ammonia-lyase: hutH (AB1046_10615).
* 4-Imidazolone-5-propanoate <=> N-Formimino-L-glutamate. 4-Imidazolone-5-propanoate + H2O <=> N-Formimino-L-glutamate (R02288, EC 3.5.2.7). Catalysed by imidazolonepropionase: hutI (AB1046_10595).
* 5-Amino-6-(1-D-ribitylamino)uracil <=> 5-Amino-5-(4-hydroxybenzyl)-6-(D-ribitylimino)-5,6-dihydrouracil. 5-Amino-6-(1-D-ribitylamino)uracil + L-Tyrosine + S-Adenosyl-L-methionine <=> 5-Amino-5-(4-hydroxybenzyl)-6-(D-ribitylimino)-5,6-dihydrouracil + Iminoglycine + L-Methionine + 5'-Deoxyadenosine (R12161, EC 2.5.1.147). Catalysed by FO synthase: cofG (AB1046_00230).
* 5-Amino-5-(4-hydroxybenzyl)-6-(D-ribitylimino)-5,6-dihydrouracil <=> 7,8-Didemethyl-8-hydroxy-5-deazariboflavin. 5-Amino-5-(4-hydroxybenzyl)-6-(D-ribitylimino)-5,6-dihydrouracil + S-Adenosyl-L-methionine <=> 7,8-Didemethyl-8-hydroxy-5-deazariboflavin + Ammonia + L-Methionine + 5'-Deoxyadenosine (R12162, EC 4.3.1.32). Catalysed by FO synthase: cofG.
* (2S)-Lactyl-2-diphospho-5'-guanosine + 7,8-Didemethyl-8-hydroxy-5-deazariboflavin <=> Coenzyme F420-0. 7,8-Didemethyl-8-hydroxy-5-deazariboflavin + (2S)-Lactyl-2-diphospho-5'-guanosine <=> Coenzyme F420-0 + GMP (R09398, EC 2.7.8.28). Catalysed by LPPG:FO 2-phospho-L-lactate transferase: cofD (AB1046_14445).
* Coenzyme F420-0 <=> Coenzyme F420-1. Coenzyme F420-0 + GTP + L-Glutamate <=> Coenzyme F420-1 + GDP + Orthophosphate (R09399, EC 6.3.2.31). Catalysed by dehydro coenzyme F420 reductase / coenzyme F420-0:L-glutamate ligase / coenzyme F420-1:gamma-L-glutamate ligase: cofE (AB1046_00330).
* Coenzyme F420-1 <=> Coenzyme F420. Coenzyme F420-1 + GTP + L-Glutamate <=> Coenzyme F420 + GDP + Orthophosphate (R09400, EC 6.3.2.34). Catalysed by dehydro coenzyme F420 reductase / coenzyme F420-0:L-glutamate ligase / coenzyme F420-1:gamma-L-glutamate ligase: cofE.
* Urate <=> 5-Hydroxyisourate. Urate + Oxygen + H2O <=> 5-Hydroxyisourate + Hydrogen peroxide (R02106, EC 1.7.3.3). Catalysed by urate oxidase: pucL (AB1046_10095).
* (S)-Allantoin <=> Allantoate. (S)-Allantoin + H2O <=> Allantoate (R02425, EC 3.5.2.5). Catalysed by allantoinase: allB (AB1046_10090).
* L-Threonine <=> 2-Oxobutanoate. L-Threonine <=> 2-Oxobutanoate + Ammonia (R00996, EC 4.3.1.19). Catalysed by threonine dehydratase: ilvA (AB1046_12780).
* S-Adenosyl-L-homocysteine <=> S-Ribosyl-L-homocysteine. S-Adenosyl-L-homocysteine + H2O <=> S-Ribosyl-L-homocysteine + Adenine (R00194, EC 3.2.2.9). Catalysed by adenosylhomocysteine nucleosidase: mtnN.
* Chorismate <=> Anthranilate. Chorismate + Ammonia <=> Anthranilate + Pyruvate + H2O (R00985, EC 4.1.3.27). Catalysed by anthranilate synthase component I: AB1046_06185.
* Chorismate <=> Anthranilate. Chorismate + L-Glutamine <=> Anthranilate + Pyruvate + L-Glutamate (R00986, EC 4.1.3.27). Catalysed by anthranilate synthase component I: AB1046_06185.
* 1-(2-Carboxyphenylamino)-1-deoxy-D-ribulose 5-phosphate <=> Indoleglycerol phosphate. 1-(2-Carboxyphenylamino)-1-deoxy-D-ribulose 5-phosphate <=> Indoleglycerol phosphate + CO2 + H2O (R03508, EC 4.1.1.48). Catalysed by indole-3-glycerol phosphate synthase: trpC (AB1046_06160).
* Indoleglycerol phosphate <=> L-Tryptophan. L-Serine + Indoleglycerol phosphate <=> L-Tryptophan + D-Glyceraldehyde 3-phosphate + H2O (R02722, EC 4.2.1.20). Catalysed by tryptophan synthase alpha chain: trpA.
* D-Glucuronate <=> D-Fructuronate (R01482, EC 5.3.1.12). Catalysed by glucuronate isomerase: uxaC (AB1046_18685).
* D-Mannonate <=> 2-Dehydro-3-deoxy-D-gluconate. D-Mannonate <=> 2-Dehydro-3-deoxy-D-gluconate + H2O (R05606, EC 4.2.1.8). Catalysed by mannonate dehydratase: AB1046_03690.
* D-Galacturonate <=> D-Tagaturonate (R01983, EC 5.3.1.12). Catalysed by glucuronate isomerase: uxaC.
* (8S)-3',8-Cyclo-7,8-dihydroguanosine 5'-triphosphate <=> Precursor Z. (8S)-3',8-Cyclo-7,8-dihydroguanosine 5'-triphosphate + H2O <=> Precursor Z + Diphosphate (R11372, EC 4.6.1.17). Catalysed by cyclic pyranopterin monophosphate synthase: moaC (AB1046_15370).
* L-Serine <=> Pyruvate. L-Serine <=> Pyruvate + Ammonia (R00220, EC 4.3.1.19). Catalysed by threonine dehydratase: ilvA.
* (R)-2-Methylmalate <=> 2-Methylmaleate. (R)-2-Methylmalate <=> 2-Methylmaleate + H2O (R03896, EC 4.2.1.35). Catalysed by 3-isopropylmalate/(R)-2-methylmalate dehydratase large subunit: leuC; 3-isopropylmalate/(R)-2-methylmalate dehydratase small subunit: leuD.
* 2-Methylmaleate <=> D-erythro-3-Methylmalate. 2-Methylmaleate + H2O <=> D-erythro-3-Methylmalate (R03898, EC 4.2.1.35). Catalysed by 3-isopropylmalate/(R)-2-methylmalate dehydratase large subunit: leuC; 3-isopropylmalate/(R)-2-methylmalate dehydratase small subunit: leuD.
* 4-Aminobutanoate <=> Succinate semialdehyde. 4-Aminobutanoate + 2-Oxoglutarate <=> Succinate semialdehyde + L-Glutamate (R01648, EC 2.6.1.19). Catalysed by 4-aminobutyrate aminotransferase / (S)-3-amino-2-methylpropionate transaminase / 5-aminovalerate transaminase: gabT.
* Isocitrate <=> Citrate. Citrate <=> Isocitrate (R01324, EC 4.2.1.3). Catalysed by aconitate hydratase A / 2-methylisocitrate dehydratase: acnA.
* alpha-D-Glucose 6-phosphate <=> D-Glucose 1-phosphate. D-Glucose 1-phosphate <=> alpha-D-Glucose 6-phosphate (R00959, EC 5.4.2.2). Catalysed by phosphoglucomutase: pgm.
* Benzaldehyde <=> Benzoate. Benzaldehyde + NAD+ + H2O <=> Benzoate + NADH + H+ (R01419, EC 1.2.1.28). Catalysed by benzaldehyde dehydrogenase (NAD): AB1046_14515.
* Nitrite <=> Ammonia. Ammonia + 3 NAD+ + 2 H2O <=> Nitrite + 3 NADH + 3 H+ (R00787, EC 1.7.1.15). Catalysed by nitrite reductase (NADH) large subunit: nirB (AB1046_18280); nitrite reductase (NADH) small subunit: nirD (AB1046_18285).
* UDP-N-acetyl-alpha-D-glucosamine <=> UDP-N-acetyl-D-mannosamine (R00420, EC 5.1.3.14). Catalysed by UDP-N-acetylglucosamine 2-epimerase (non-hydrolysing): wecB (AB1046_22360).
* Ubiquinone + NADH + H+ => Ubiquinol + NAD+. Ubiquinone + NADH + H+ + 4 H+ <=> Ubiquinol + NAD+ + 4 H+ (R11945, EC 7.1.1.2). Catalysed by NADH-quinone oxidoreductase subunit A: AB1046_19385; NADH-quinone oxidoreductase subunit C: AB1046_19395; NADH-quinone oxidoreductase subunit E: nuoE (AB1046_19405); NADH-quinone oxidoreductase subunit F: nuoF (AB1046_19410); NADH-quinone oxidoreductase subunit H: nuoH (AB1046_19420); NADH-quinone oxidoreductase subunit I: nuoI (AB1046_19425); NADH-quinone oxidoreductase subunit K: nuoK (AB1046_19435); NADH-quinone oxidoreductase subunit L: nuoL (AB1046_19440); NADH-quinone oxidoreductase subunit N: nuoN (AB1046_19450).
* D-Ribose 5-phosphate + D-Glyceraldehyde 3-phosphate + L-Glutamine <=> Pyridoxal phosphate. D-Ribose 5-phosphate + D-Glyceraldehyde 3-phosphate + L-Glutamine <=> Pyridoxal phosphate + L-Glutamate + 3 H2O + Orthophosphate (R10089, EC 4.3.3.6). Catalysed by pyridoxal 5'-phosphate synthase pdxS subunit: pdxS (AB1046_06610); pyridoxal 5'-phosphate synthase pdxT subunit: pdxT (AB1046_06515).
* 2-Oxoadipate <=> Glutaryl-CoA. 2-Oxoadipate + CoA + NAD+ <=> Glutaryl-CoA + CO2 + NADH + H+ (R01933, EC 1.2.1.-). Catalysed by dihydrolipoyl dehydrogenase: lpdA.
* Malonyl-[acyl-carrier protein] + Hexadecanoyl-[acp] <=> 3-Oxostearoyl-[acp]. Hexadecanoyl-[acp] + Malonyl-[acyl-carrier protein] <=> 3-Oxostearoyl-[acp] + Acyl-carrier protein + CO2 (R07762, EC 2.3.1.179). Catalysed by 3-oxoacyl-[acyl-carrier-protein] synthase II: fabF.
* Retinol <=> Retinal. Retinol + NAD+ <=> Retinal + NADH + H+ (R02124, EC 1.1.1.1). Catalysed by alcohol dehydrogenase, propanol-preferring: adhP (AB1046_13720).
* 3-Oxopropanoate <=> beta-Alanine. beta-Alanine + 2-Oxoglutarate <=> 3-Oxopropanoate + L-Glutamate (R00908, EC 2.6.1.19). Catalysed by 4-aminobutyrate aminotransferase / (S)-3-amino-2-methylpropionate transaminase / 5-aminovalerate transaminase: gabT.
* Propanoyl-CoA <=> Propanoyl phosphate. Propanoyl-CoA + Orthophosphate <=> Propanoyl phosphate + CoA (R00921, EC 2.3.1.8). Catalysed by phosphate acetyltransferase: pta.
* Propanoyl-CoA <=> 2-Methylacetoacetyl-CoA. Propanoyl-CoA + Acetyl-CoA <=> CoA + 2-Methylacetoacetyl-CoA (R00927, EC 2.3.1.16). Catalysed by acetyl-CoA acyltransferase: AB1046_07025.
* 2-Chloro-3-oxoadipate <=> 2,5-Dichloro-4-oxohex-2-enedioate. 2,5-Dichloro-4-oxohex-2-enedioate + 2 NADH + 2 H+ <=> 2-Chloro-3-oxoadipate + Hydrochloric acid + 2 NAD+ (R06848, EC 1.3.1.32). Catalysed by maleylacetate reductase: AB1046_13135.
* L-Glutamate <=> L-Glutamine. L-Glutamine + H2O <=> L-Glutamate + Ammonia (R00256, EC 3.5.1.2, 6.3.5.5). Catalysed by carbamoyl-phosphate synthase large subunit: carB; phosphoribosylformylglycinamidine synthase subunit PurQ / glutaminase: purQ.
* L-Glutamate <=> D-Glutamate (R00260, EC 5.1.1.3). Catalysed by glutamate racemase: murI (AB1046_22725).
* 2-Oxoglutarate <=> L-Glutamate. 2 L-Glutamate + NADP+ <=> L-Glutamine + 2-Oxoglutarate + NADPH + H+ (R00114, EC 1.4.1.13). Catalysed by glutamate synthase (NADPH) large chain: gltB.
* Glyoxylate <=> Glycolate. Glycolate + Acceptor <=> Glyoxylate + Reduced acceptor (R00476, EC 1.1.99.14). Catalysed by glycolate dehydrogenase FAD-linked subunit: AB1046_02050; glycolate dehydrogenase iron-sulfur subunit: glcF.
* Acetate <=> Acetyl adenylate. ATP + Acetate <=> Diphosphate + Acetyl adenylate (R00316, EC 6.2.1.1). Catalysed by acetyl-CoA synthetase: acs.
* Acetyl adenylate <=> Acetyl-CoA. Acetyl adenylate + CoA <=> AMP + Acetyl-CoA (R00236, EC 6.2.1.1). Catalysed by acetyl-CoA synthetase: acs.
* Acetaldehyde <=> Acetate. Acetaldehyde + NADP+ + H2O <=> Acetate + NADPH + H+ (R00711, EC 1.2.1.-). Catalysed by aldehyde dehydrogenase: AB1046_21640.
* Pyruvate <=> Acetyl-CoA. Pyruvate + CoA + NAD+ <=> Acetyl-CoA + CO2 + NADH + H+ (R00209, EC 1.2.1.104). Catalysed by pyruvate dehydrogenase E1 component: aceE (AB1046_09350); dihydrolipoyl dehydrogenase: lpdA; pyruvate dehydrogenase E2 component (dihydrolipoyllysine-residue acetyltransferase): sucB (AB1046_08645).
* Pyruvate <=> Acetyl-CoA. Acetyl-CoA + Formate <=> CoA + Pyruvate (R00212, EC 2.3.1.54). Catalysed by formate C-acetyltransferase: pflB (AB1046_13715).
* Phosphoenolpyruvate <=> Pyruvate. Nucleoside triphosphate + Pyruvate <=> NDP + Phosphoenolpyruvate (R02320, EC 2.7.1.40). Catalysed by pyruvate kinase: pyk.
* Enolpyruvoyl-2-diphospho-5'-guanosine <=> Dehydro coenzyme F420-0. Enolpyruvoyl-2-diphospho-5'-guanosine + 7,8-Didemethyl-8-hydroxy-5-deazariboflavin <=> GMP + Dehydro coenzyme F420-0 (R12648, EC 2.7.8.28). Catalysed by LPPG:FO 2-phospho-L-lactate transferase: cofD.
* Dehydro coenzyme F420-0 <=> Coenzyme F420-0. Coenzyme F420-0 + FMN <=> Dehydro coenzyme F420-0 + Reduced FMN (R12720, EC 1.3.8.17). Catalysed by dehydro coenzyme F420 reductase / coenzyme F420-0:L-glutamate ligase / coenzyme F420-1:gamma-L-glutamate ligase: cofE.
* 2-Oxoglutarate <=> Succinyl-CoA. 2-Oxoglutarate + CoA + NAD+ <=> Succinyl-CoA + CO2 + NADH + H+ (R08549, EC 1.2.1.105). Catalysed by dihydrolipoyl dehydrogenase: lpdA; multifunctional 2-oxoglutarate metabolism enzyme: AB1046_21780.
* D-Glutamate <=> D-Glutamine. D-Glutamine + H2O <=> D-Glutamate + Ammonia (R01579, EC 3.5.1.2). Catalysed by phosphoribosylformylglycinamidine synthase subunit PurQ / glutaminase: purQ.
* Succinate semialdehyde <=> 2,4-Dihydroxyhept-2-enedioate. Succinate semialdehyde + Pyruvate <=> 2,4-Dihydroxyhept-2-enedioate (R01647, EC 4.1.2.52). Catalysed by 4-hydroxy-2-oxoheptanedioate aldolase: AB1046_02600.
* 2-Methylpropanoyl-CoA <=> 2-Methylprop-2-enoyl-CoA. 2-Methylpropanoyl-CoA + Acceptor <=> 2-Methylprop-2-enoyl-CoA + Reduced acceptor (R02661, EC 1.3.8.7). Catalysed by acyl-CoA dehydrogenase: AB1046_08900.
* (S)-Methylmalonate semialdehyde <=> L-3-Aminoisobutanoate. L-3-Aminoisobutanoate + 2-Oxoglutarate <=> (S)-Methylmalonate semialdehyde + L-Glutamate (R04188, EC 2.6.1.22). Catalysed by 4-aminobutyrate aminotransferase / (S)-3-amino-2-methylpropionate transaminase / 5-aminovalerate transaminase: gabT.
* Phenylacetic acid <=> Phenylacetaldehyde. Phenylacetaldehyde + NAD+ + H2O <=> Phenylacetic acid + NADH + H+ (R02536, EC 1.2.1.39). Catalysed by phenylacetaldehyde dehydrogenase: AB1046_07785.
* 4-Hydroxyphenylacetaldehyde <=> 4-Hydroxyphenylacetate. 4-Hydroxyphenylacetaldehyde + NAD+ + H2O <=> 4-Hydroxyphenylacetate + NADH + H+ (R02695, EC 1.2.1.39). Catalysed by phenylacetaldehyde dehydrogenase: AB1046_07785.
* Mandelonitrile <=> Prunasin. Prunasin + H2O <=> Mandelonitrile + D-Glucose (R02558, EC 3.2.1.21). Catalysed by beta-glucosidase: AB1046_17810.
* Prunasin <=> Amygdalin. Prunasin + D-Glucose <=> Amygdalin + H2O (R02985, EC 3.2.1.21). Catalysed by beta-glucosidase: AB1046_17810.
* Quercetin <=> Isoquercitrin. Isoquercitrin + H2O <=> Quercetin + beta-D-Glucose (R13065, EC 3.2.1.21). Catalysed by beta-glucosidase: AB1046_17810.
* Itaconate <=> Itaconyl-CoA. ATP + Itaconate + CoA <=> ADP + Orthophosphate + Itaconyl-CoA (R02404, EC 6.2.1.5). Catalysed by succinyl-CoA synthetase alpha subunit: sucD; succinyl-CoA synthetase beta subunit: sucC.
* GTP <=> Guanosine 3'-diphosphate 5'-triphosphate. ATP + GTP <=> AMP + Guanosine 3'-diphosphate 5'-triphosphate (R00429, EC 2.7.6.5). Catalysed by GTP diphosphokinase / guanosine-3',5'-bis(diphosphate) 3'-diphosphatase: AB1046_06475; GTP pyrophosphokinase: AB1046_19190.
* Guanosine 3',5'-bis(diphosphate) <=> GDP. Guanosine 3',5'-bis(diphosphate) + H2O <=> GDP + Diphosphate (R00336, EC 3.1.7.2). Catalysed by GTP diphosphokinase / guanosine-3',5'-bis(diphosphate) 3'-diphosphatase: AB1046_06475.
* GDP <=> GTP. GTP + Pyruvate <=> GDP + Phosphoenolpyruvate (R00430, EC 2.7.1.40). Catalysed by pyruvate kinase: pyk.
* Guanine <=> GMP. GMP + Diphosphate <=> Guanine + 5-Phospho-alpha-D-ribose 1-diphosphate (R01229, EC 2.4.2.8). Catalysed by hypoxanthine phosphoribosyltransferase: hpt (AB1046_14365).
* Xanthine <=> Xanthosine 5'-phosphate. Xanthosine 5'-phosphate + Diphosphate <=> Xanthine + 5-Phospho-alpha-D-ribose 1-diphosphate (R02142, EC 2.4.2.8). Catalysed by hypoxanthine phosphoribosyltransferase: hpt.
* Xanthosine 5'-phosphate <=> Xanthosine. Xanthosine 5'-phosphate + H2O <=> Xanthosine + Orthophosphate (R02719, EC 3.1.3.5). Catalysed by 5'-nucleotidase: AB1046_17735.
* dGTP <=> dGMP. dGTP + H2O <=> dGMP + Diphosphate (R01855, EC 3.6.1.-). Catalysed by XTP/dITP diphosphohydrolase: rdgB (AB1046_22735).
* Deoxyguanosine <=> dGMP. dGMP + H2O <=> Deoxyguanosine + Orthophosphate (R01968, EC 3.1.3.5). Catalysed by 5'-nucleotidase: AB1046_17735.
* Tetrahydrofolate <=> 10-Formyltetrahydrofolate. 10-Formyltetrahydrofolate + H2O <=> Formate + Tetrahydrofolate (R00944, EC 3.5.1.10). Catalysed by formyltetrahydrofolate deformylase: purU (AB1046_20635).
* Tetrahydrofolate <=> 10-Formyltetrahydrofolate. L-Methionyl-tRNA + 10-Formyltetrahydrofolate <=> Tetrahydrofolate + N-Formylmethionyl-tRNA (R03940, EC 2.1.2.9). Catalysed by methionyl-tRNA formyltransferase: fmt (AB1046_04145).
* Tetrahydrofolate <=> 5,10-Methenyltetrahydrofolate. 5'-Phosphoribosylglycinamide + 5,10-Methenyltetrahydrofolate + H2O <=> 5'-Phosphoribosyl-N-formylglycinamide + Tetrahydrofolate (R04326, EC 2.1.2.2). Catalysed by phosphoribosylglycinamide formyltransferase 1: purN.
* Adenosine <=> Adenine. Adenosine + Orthophosphate <=> Adenine + alpha-D-Ribose 1-phosphate (R01561, EC 2.4.2.1). Catalysed by purine-nucleoside/S-methyl-5'-thioadenosine phosphorylase / adenosine deaminase: pgeF.
* dATP <=> dADP. dATP + Pyruvate <=> dADP + Phosphoenolpyruvate (R01138, EC 2.7.1.40). Catalysed by pyruvate kinase: pyk.
* dADP <=> dAMP. ATP + dAMP <=> ADP + dADP (R01547, EC 2.7.4.3). Catalysed by adenylate kinase: AB1046_19920.
* dAMP <=> Deoxyadenosine. dAMP + H2O <=> Deoxyadenosine + Orthophosphate (R02088, EC 3.1.3.5). Catalysed by 5'-nucleotidase: AB1046_17735.
* Deoxyadenosine <=> Deoxyinosine. Deoxyadenosine + H2O <=> Deoxyinosine + Ammonia (R02556, EC 3.5.4.4). Catalysed by adenosine deaminase: AB1046_22235.
* IMP <=> Hypoxanthine. IMP + Diphosphate <=> Hypoxanthine + 5-Phospho-alpha-D-ribose 1-diphosphate (R01132, EC 2.4.2.8). Catalysed by hypoxanthine phosphoribosyltransferase: hpt.
* Dimethylallyl diphosphate <=> tRNA containing 6-isopentenyladenosine. Dimethylallyl diphosphate + tRNA adenine <=> Diphosphate + tRNA containing 6-isopentenyladenosine (R01122, EC 2.5.1.75). Catalysed by tRNA dimethylallyltransferase: miaA (AB1046_01265).
* 3-Methyl-2-oxobutanoic acid <=> [Dihydrolipoyllysine-residue (2-methylpropanoyl)transferase] S-(2-methylpropanoyl)dihydrolipoyllysine. 3-Methyl-2-oxobutanoic acid + Enzyme N6-(lipoyl)lysine <=> [Dihydrolipoyllysine-residue (2-methylpropanoyl)transferase] S-(2-methylpropanoyl)dihydrolipoyllysine + CO2 (R01701, EC 1.2.4.4). Catalysed by 2-oxoisovalerate dehydrogenase E1 component subunit alpha: pdhA.
